Transport in Lactobacillus acidophilus
Subsystem of Lactobacillus acidophilus strain FSI4 (Tjmoutinho/Lactobacillus), a genome-scale metabolic model of Lactobacillus acidophilus. It holds 95 reactions and 69 genes.
The model file names no subsystems; reactions are grouped by the subsystem or pathway that their identifiers have in BiGG, VMH, KEGG or MetaCyc, so a group may be only a fragment of its pathway.

1. hydrogenase (ubiquinone-8: 2 protons) (rxn10118_c), EC 1.18.99.1
   2 H+ [cytosol] + H2 [cytosol] + Ubiquinone-8 [cytosol] -> 2 H+ [extracellular] + Ubiquinol-8 [cytosol]
   Genes: 1579_._28_._peg_._1573

2. L-methionine R-oxide transport via ABC system (rxn05614_c)
   H2O [cytosol] + ATP [cytosol] + L-methionine R-oxide [extracellular] -> ADP [cytosol] + Phosphate [cytosol] + H+ [cytosol] + L-methionine R-oxide [cytosol]
   Genes: (1579_._28_._peg_._1355 or 1579_._28_._peg_._884) and 1579_._28_._peg_._886

3. Lead (Pb+2) ABC transporter (rxn10344_c)
   H2O [cytosol] + ATP [cytosol] + Pb [cytosol] -> ADP [cytosol] + Phosphate [cytosol] + H+ [cytosol] + Pb [extracellular]
   Genes: 1579_._28_._peg_._1909 or 1579_._28_._peg_._527

4. glycine transport in/out via proton symport (rxn05582_c), EC 2.A.3.1.-
   Glycine [extracellular] + H+ [extracellular] <-> Glycine [cytosol] + H+ [cytosol]
   Genes: 1579_._28_._peg_._1852 or 1579_._28_._peg_._450

5. oligopeptide-transporting ATPase (rxn05542_c), EC 3.6.3.23, 3.A.1.5.-
   H2O [cytosol] + ATP [cytosol] + L-alanylglycine [extracellular] -> ADP [cytosol] + Phosphate [cytosol] + H+ [cytosol] + L-alanylglycine [cytosol]
   Genes: (1579_._28_._peg_._1268 or 1579_._28_._peg_._195) or (1579_._28_._peg_._1266 or 1579_._28_._peg_._193) or (1579_._28_._peg_._1269 or 1579_._28_._peg_._194) or (1579_._28_._peg_._1186 or 1579_._28_._peg_._1264 or 1579_._28_._peg_._1265 or 1579_._28_._peg_._1308 or 1579_._28_._peg_._1309 or 1579_._28_._peg_._1361 or 1579_._28_._peg_._1617 or 1579_._28_._peg_._189 or 1579_._28_._peg_._190 or 1579_._28_._peg_._1902 or 1579_._28_._peg_._1905)

6. Dipeptide transport via ABC system (ala-thr) (rxn05545_c), EC 3.A.1.5.-
   H2O [cytosol] + ATP [cytosol] + ala-L-Thr-L [extracellular] -> ADP [cytosol] + Phosphate [cytosol] + H+ [cytosol] + ala-L-Thr-L [cytosol]
   Genes: (1579_._28_._peg_._1268 or 1579_._28_._peg_._195) or (1579_._28_._peg_._1266 or 1579_._28_._peg_._193) or (1579_._28_._peg_._1269 or 1579_._28_._peg_._194) or (1579_._28_._peg_._1186 or 1579_._28_._peg_._1264 or 1579_._28_._peg_._1265 or 1579_._28_._peg_._1308 or 1579_._28_._peg_._1309 or 1579_._28_._peg_._1361 or 1579_._28_._peg_._1617 or 1579_._28_._peg_._189 or 1579_._28_._peg_._190 or 1579_._28_._peg_._1902 or 1579_._28_._peg_._1905)

7. Dipeptide transport via ABC system (ala-glu) (rxn05541_c), EC 3.A.1.5.-
   H2O [cytosol] + ATP [cytosol] + ala-L-glu-L [extracellular] -> ADP [cytosol] + Phosphate [cytosol] + H+ [cytosol] + ala-L-glu-L [cytosol]
   Genes: (1579_._28_._peg_._1268 or 1579_._28_._peg_._195) or (1579_._28_._peg_._1266 or 1579_._28_._peg_._193) or (1579_._28_._peg_._1269 or 1579_._28_._peg_._194) or (1579_._28_._peg_._1186 or 1579_._28_._peg_._1264 or 1579_._28_._peg_._1265 or 1579_._28_._peg_._1308 or 1579_._28_._peg_._1309 or 1579_._28_._peg_._1361 or 1579_._28_._peg_._1617 or 1579_._28_._peg_._189 or 1579_._28_._peg_._190 or 1579_._28_._peg_._1902 or 1579_._28_._peg_._1905)

8. salicin transport via PEP:Pyr PTS (rxn05647_c)
   Phosphoenolpyruvate [cytosol] + Salicin [extracellular] <-> Pyruvate [cytosol] + Salicin-6P [cytosol]
   Genes: (1579_._28_._peg_._1437 or 1579_._28_._peg_._1530 or 1579_._28_._peg_._1661 or 1579_._28_._peg_._705) and (1579_._28_._peg_._1437 or 1579_._28_._peg_._1530 or 1579_._28_._peg_._1661 or 1579_._28_._peg_._705) and (1579_._28_._peg_._1437 or 1579_._28_._peg_._1530 or 1579_._28_._peg_._1661 or 1579_._28_._peg_._705) and 1579_._28_._peg_._628

9. D-glucosamine transport via PEP:Pyr PTS (rxn05569_c)
   Phosphoenolpyruvate [cytosol] + GLUM [extracellular] <-> Pyruvate [cytosol] + D-Glucosamine phosphate [cytosol]
   Genes: 1579_._28_._peg_._628

10. D-fructose transport via PEP:Pyr PTS (rxn05560_c)
   Phosphoenolpyruvate [cytosol] + D-Fructose [extracellular] <-> Pyruvate [cytosol] + D-fructose-1-phosphate [cytosol]
   Genes: 1579_._28_._peg_._1728 and 1579_._28_._peg_._1728 and 1579_._28_._peg_._1728 and 1579_._28_._peg_._628

11. mannitol transport via PEP:Pyr PTS (rxn05617_c)
   Phosphoenolpyruvate [cytosol] + D-Mannitol [extracellular] <-> Pyruvate [cytosol] + D-mannitol-1-phosphate [cytosol]
   Genes: 1579_._28_._peg_._628

12. maltose transport via PEP:Pyr PTS (rxn05607_c)
   Phosphoenolpyruvate [cytosol] + Maltose [extracellular] <-> Pyruvate [cytosol] + maltose-6-phosphate [cytosol]
   Genes: 1579_._28_._peg_._628

13. sucrose transport via PEP:Pyr PTS (rxn05655_c)
   Phosphoenolpyruvate [cytosol] + Sucrose [extracellular] <-> Pyruvate [cytosol] + 6-Phosphosucrose [cytosol]
   Genes: 1579_._28_._peg_._396 and 1579_._28_._peg_._396 and 1579_._28_._peg_._628

14. Galactitol transport via PEP:Pyr PTS (rxn05567_c)
   Phosphoenolpyruvate [cytosol] + Dulcose [extracellular] <-> Pyruvate [cytosol] + Galactitol 1-phosphate [cytosol]
   Genes: 1579_._28_._peg_._628

15. N-Acetyl-D-glucosamine transport via PEP:Pyr PTS (rxn05485_c)
   Phosphoenolpyruvate [cytosol] + N-Acetyl-D-glucosamine [extracellular] <-> Pyruvate [cytosol] + N-Acetyl-D-glucosamine 6-phosphate [cytosol]
   Genes: 1579_._28_._peg_._628

16. arbutin transport via PEP:Pyr PTS (rxn05501_c)
   Phosphoenolpyruvate [cytosol] + Ursin [extracellular] <-> Pyruvate [cytosol] + Arbutin-6P [cytosol]
   Genes: (1579_._28_._peg_._1437 or 1579_._28_._peg_._1530 or 1579_._28_._peg_._1661 or 1579_._28_._peg_._705) and (1579_._28_._peg_._1437 or 1579_._28_._peg_._1530 or 1579_._28_._peg_._1661 or 1579_._28_._peg_._705) and (1579_._28_._peg_._1437 or 1579_._28_._peg_._1530 or 1579_._28_._peg_._1661 or 1579_._28_._peg_._705) and 1579_._28_._peg_._628

17. D-sorbitol transport via PEP:Pyr PTS (rxn10184_c)
   Phosphoenolpyruvate [cytosol] + Sorbitol [extracellular] <-> Pyruvate [cytosol] + Sorbitol 6-phosphate [cytosol]
   Genes: 1579_._28_._peg_._628

18. D-mannose transport via PEP:Pyr PTS (rxn05610_c)
   Phosphoenolpyruvate [cytosol] + D-Mannose [extracellular] <-> Pyruvate [cytosol] + D-mannose-6-phosphate [cytosol]
   Genes: 1579_._28_._peg_._446 or (1579_._28_._peg_._444 and 1579_._28_._peg_._444 and 1579_._28_._peg_._445 and 1579_._28_._peg_._628)

19. D-glucose transport via PEP:Pyr PTS (rxn05226_c)
   D-Glucose [extracellular] + Phosphoenolpyruvate [cytosol] <-> Pyruvate [cytosol] + D-glucose-6-phosphate [cytosol]
   Genes: 1579_._28_._peg_._628

20. trehalose transport via PEP:Pyr PTS (rxn02005_c)
   Phosphoenolpyruvate [cytosol] + TRHL [extracellular] <-> Pyruvate [cytosol] + Trehalose 6-phosphate [cytosol]
   Genes: 1579_._28_._peg_._628 and 1579_._28_._peg_._986 and 1579_._28_._peg_._986

21. cellobiose transport via PEP:Pyr PTS (rxn05518_c)
   Phosphoenolpyruvate [cytosol] + CELB [extracellular] <-> Pyruvate [cytosol] + cellobiose 6-phoshate [cytosol]
   Genes: (1579_._28_._peg_._1329 or 1579_._28_._peg_._219 or 1579_._28_._peg_._479 or 1579_._28_._peg_._604 or 1579_._28_._peg_._860 or 1579_._28_._peg_._865 or 1579_._28_._peg_._964) or 1579_._28_._peg_._857

22. Cadmium-translocating P-type ATPase (rxn05516_c), EC 3.6.3.3, 3.6.3.46, 3.A.3.-.-
   H2O [cytosol] + ATP [cytosol] + Cd2+ [cytosol] -> ADP [cytosol] + Phosphate [cytosol] + H+ [cytosol] + Cd2+ [extracellular]
   Genes: 1579_._28_._peg_._1909 or 1579_._28_._peg_._527

23. ATP phosphohydrolase (glycerol-3-phosphate-importing) (rxn05158_c), EC 3.6.3.20, 7.6.2.j
   H2O [cytosol] + ATP [cytosol] + Glycerol-3-phosphate [extracellular] -> ADP [cytosol] + Phosphate [cytosol] + H+ [cytosol] + Glycerol-3-phosphate [cytosol]
   Genes: 1579_._28_._peg_._1597 or 1579_._28_._peg_._1595

24. H2Ot5 (rxn05319_c)
   H2O [cytosol] -> H2O [extracellular]

25. oligopeptide-transporting ATPase (rxn05539_c), EC 3.6.3.23, 3.A.1.5.-
   H2O [cytosol] + ATP [cytosol] + Cys-Gly [extracellular] -> ADP [cytosol] + Phosphate [cytosol] + H+ [cytosol] + Cys-Gly [cytosol]
   Genes: (1579_._28_._peg_._1268 or 1579_._28_._peg_._195) or (1579_._28_._peg_._1266 or 1579_._28_._peg_._193) or (1579_._28_._peg_._1269 or 1579_._28_._peg_._194) or (1579_._28_._peg_._1186 or 1579_._28_._peg_._1264 or 1579_._28_._peg_._1265 or 1579_._28_._peg_._1308 or 1579_._28_._peg_._1309 or 1579_._28_._peg_._1361 or 1579_._28_._peg_._1617 or 1579_._28_._peg_._189 or 1579_._28_._peg_._190 or 1579_._28_._peg_._1902 or 1579_._28_._peg_._1905)

26. Ammonia transport via diffusion (rxn05466_c)
   NH3 [extracellular] <-> NH3 [cytosol]
   Genes: 1579_._28_._peg_._461

27. oligopeptide-transporting ATPase (rxn05535_c), EC 3.6.3.23, 3.A.1.5.-
   H2O [cytosol] + ATP [cytosol] + Gly-Met [extracellular] -> ADP [cytosol] + Phosphate [cytosol] + H+ [cytosol] + Gly-Met [cytosol]
   Genes: (1579_._28_._peg_._1268 or 1579_._28_._peg_._195) or (1579_._28_._peg_._1266 or 1579_._28_._peg_._193) or (1579_._28_._peg_._1269 or 1579_._28_._peg_._194) or (1579_._28_._peg_._1186 or 1579_._28_._peg_._1264 or 1579_._28_._peg_._1265 or 1579_._28_._peg_._1308 or 1579_._28_._peg_._1309 or 1579_._28_._peg_._1361 or 1579_._28_._peg_._1617 or 1579_._28_._peg_._189 or 1579_._28_._peg_._190 or 1579_._28_._peg_._1902 or 1579_._28_._peg_._1905)

28. phosphate-transporting ATPase (rxn05145_c), EC 3.6.3.27, 3.A.1.7.-, 7.3.2.1
   H2O [cytosol] + ATP [cytosol] + Phosphate [extracellular] <-> ADP [cytosol] + 2 Phosphate [cytosol] + H+ [cytosol]
   Genes: (1579_._28_._peg_._360 or 1579_._28_._peg_._361) and 1579_._28_._peg_._357 and 1579_._28_._peg_._358 and 1579_._28_._peg_._359

29. nonpolar-amino-acid-transporting ATPase (rxn05219_c), EC 3.6.3.22
   H2O [cytosol] + ATP [cytosol] + L-Methionine [extracellular] -> ADP [cytosol] + Phosphate [cytosol] + L-Methionine [cytosol] + H+ [cytosol]
   Genes: (1579_._28_._peg_._1355 or 1579_._28_._peg_._884) and 1579_._28_._peg_._886

30. cytochrome oxidase bo3 (ubiquinol-8: 2.5 protons) (rxn10113_c)
   0.5 O2 [cytosol] + 2.5 H+ [cytosol] + Ubiquinol-8 [cytosol] -> H2O [cytosol] + 2.5 H+ [extracellular] + Ubiquinone-8 [cytosol]
   Genes: 1579_._28_._peg_._1573

31. zinc transport via ABC system (rxn05150_c), EC 3.A.1.15.-, 7.2.2.s
   H2O [cytosol] + ATP [cytosol] + Zn2+ [extracellular] -> ADP [cytosol] + Phosphate [cytosol] + Zn2+ [cytosol] + H+ [cytosol]
   Genes: 1579_._28_._peg_._1723

32. oligopeptide-transporting ATPase (rxn05533_c), EC 3.6.3.23, 3.A.1.5.-
   H2O [cytosol] + ATP [cytosol] + ala-L-asp-L [extracellular] -> ADP [cytosol] + Phosphate [cytosol] + H+ [cytosol] + ala-L-asp-L [cytosol]
   Genes: (1579_._28_._peg_._1268 or 1579_._28_._peg_._195) or (1579_._28_._peg_._1266 or 1579_._28_._peg_._193) or (1579_._28_._peg_._1269 or 1579_._28_._peg_._194) or (1579_._28_._peg_._1186 or 1579_._28_._peg_._1264 or 1579_._28_._peg_._1265 or 1579_._28_._peg_._1308 or 1579_._28_._peg_._1309 or 1579_._28_._peg_._1361 or 1579_._28_._peg_._1617 or 1579_._28_._peg_._189 or 1579_._28_._peg_._190 or 1579_._28_._peg_._1902 or 1579_._28_._peg_._1905)

33. Gly-Phe ABC transporters (rxn12850_c), EC 3.A.1.5.-
   H2O [cytosol] + ATP [cytosol] + Gly-Phe [extracellular] -> ADP [cytosol] + Phosphate [cytosol] + H+ [cytosol] + Gly-Phe [cytosol]
   Genes: (1579_._28_._peg_._1268 or 1579_._28_._peg_._195) or (1579_._28_._peg_._1266 or 1579_._28_._peg_._193) or (1579_._28_._peg_._1269 or 1579_._28_._peg_._194) or (1579_._28_._peg_._1186 or 1579_._28_._peg_._1264 or 1579_._28_._peg_._1265 or 1579_._28_._peg_._1308 or 1579_._28_._peg_._1309 or 1579_._28_._peg_._1361 or 1579_._28_._peg_._1617 or 1579_._28_._peg_._189 or 1579_._28_._peg_._190 or 1579_._28_._peg_._1902 or 1579_._28_._peg_._1905)

34. D-serine transport via proton symport (rxn05649_c), EC 2.A.3.1.-
   H+ [extracellular] + D-Serine [extracellular] <-> H+ [cytosol] + D-Serine [cytosol]
   Genes: 1579_._28_._peg_._1852 or 1579_._28_._peg_._450

35. 4-aminobutyrate/glutamate antiport (rxn10136_c)
   L-Glutamate [extracellular] + GABA [cytosol] <-> L-Glutamate [cytosol] + GABA [extracellular]
   Genes: 1579_._28_._peg_._58

36. SERt2 (rxn05307_c), EC 2.A.42.-.-
   L-Serine [extracellular] + H+ [extracellular] <-> L-Serine [cytosol] + H+ [cytosol]
   Genes: 1579_._28_._peg_._1852 or 1579_._28_._peg_._450

37. D-methionine transport via ABC system (rxn05183_c), EC 7.4.2.j
   H2O [cytosol] + ATP [cytosol] + D-Methionine [extracellular] -> ADP [cytosol] + Phosphate [cytosol] + H+ [cytosol] + D-Methionine [cytosol]
   Genes: (1579_._28_._peg_._1355 or 1579_._28_._peg_._884) and 1579_._28_._peg_._886

38. Gly-Cys ABC transporters (rxn12848_c), EC 3.A.1.5.-
   H2O [cytosol] + ATP [cytosol] + Gly-Cys [extracellular] -> ADP [cytosol] + Phosphate [cytosol] + H+ [cytosol] + Gly-Cys [cytosol]
   Genes: (1579_._28_._peg_._1268 or 1579_._28_._peg_._195) or (1579_._28_._peg_._1266 or 1579_._28_._peg_._193) or (1579_._28_._peg_._1269 or 1579_._28_._peg_._194) or (1579_._28_._peg_._1186 or 1579_._28_._peg_._1264 or 1579_._28_._peg_._1265 or 1579_._28_._peg_._1308 or 1579_._28_._peg_._1309 or 1579_._28_._peg_._1361 or 1579_._28_._peg_._1617 or 1579_._28_._peg_._189 or 1579_._28_._peg_._190 or 1579_._28_._peg_._1902 or 1579_._28_._peg_._1905)

39. Xanthine ion-coupled transport (rxn05202_c), EC 2.A.40.-.-
   H+ [extracellular] + XAN [extracellular] <-> H+ [cytosol] + XAN [cytosol]
   Genes: 1579_._28_._peg_._231

40. oligopeptide-transporting ATPase (rxn05547_c), EC 3.6.3.23, 3.A.1.5.-
   H2O [cytosol] + ATP [cytosol] + Gly-Gln [extracellular] -> ADP [cytosol] + Phosphate [cytosol] + H+ [cytosol] + Gly-Gln [cytosol]
   Genes: (1579_._28_._peg_._1268 or 1579_._28_._peg_._195) or (1579_._28_._peg_._1266 or 1579_._28_._peg_._193) or (1579_._28_._peg_._1269 or 1579_._28_._peg_._194) or (1579_._28_._peg_._1186 or 1579_._28_._peg_._1264 or 1579_._28_._peg_._1265 or 1579_._28_._peg_._1308 or 1579_._28_._peg_._1309 or 1579_._28_._peg_._1361 or 1579_._28_._peg_._1617 or 1579_._28_._peg_._189 or 1579_._28_._peg_._190 or 1579_._28_._peg_._1902 or 1579_._28_._peg_._1905)

41. riboflavin transport in via proton symport (rxn05645_c)
   H+ [extracellular] + Riboflavin [extracellular] <-> H+ [cytosol] + Riboflavin [cytosol]
   Genes: 1579_._28_._peg_._941

42. ATP phosphohydrolase (disaccharide-importing) (rxn05608_c), EC 3.6.3.18
   H2O [cytosol] + ATP [cytosol] + Amylotriose [extracellular] -> ADP [cytosol] + Phosphate [cytosol] + H+ [cytosol] + Amylotriose [cytosol]
   Genes: 1579_._28_._peg_._1815

43. D-alanine transport via proton symport (rxn05494_c), EC 2.A.3.1.-
   H+ [extracellular] + D-Alanine [extracellular] <-> H+ [cytosol] + D-Alanine [cytosol]
   Genes: (1579_._28_._peg_._1852 or 1579_._28_._peg_._450) or (1579_._28_._peg_._1852 or 1579_._28_._peg_._450)

44. monosaccharide-transporting ATPase (rxn05549_c), EC 3.6.3.17
   H2O [cytosol] + ATP [cytosol] + Thyminose [extracellular] -> ADP [cytosol] + Phosphate [cytosol] + H+ [cytosol] + Thyminose [cytosol]
   Genes: 1579_._28_._peg_._1440 and 1579_._28_._peg_._1441 and 1579_._28_._peg_._1442

45. Maltose-ABC transport (rxn05170_c), EC 3.6.3.18, 3.6.3.19, 3.A.1.1.-
   H2O [cytosol] + ATP [cytosol] + Maltose [extracellular] -> ADP [cytosol] + Phosphate [cytosol] + H+ [cytosol] + Maltose [cytosol]
   Genes: 1579_._28_._peg_._1815

46. Gly-Try ABC transporters (rxn12851_c), EC 3.A.1.5.-
   H2O [cytosol] + ATP [cytosol] + Gly-Tyr [extracellular] -> ADP [cytosol] + Phosphate [cytosol] + H+ [cytosol] + Gly-Tyr [cytosol]
   Genes: (1579_._28_._peg_._1268 or 1579_._28_._peg_._195) or (1579_._28_._peg_._1266 or 1579_._28_._peg_._193) or (1579_._28_._peg_._1269 or 1579_._28_._peg_._194) or (1579_._28_._peg_._1186 or 1579_._28_._peg_._1264 or 1579_._28_._peg_._1265 or 1579_._28_._peg_._1308 or 1579_._28_._peg_._1309 or 1579_._28_._peg_._1361 or 1579_._28_._peg_._1617 or 1579_._28_._peg_._189 or 1579_._28_._peg_._190 or 1579_._28_._peg_._1902 or 1579_._28_._peg_._1905)

47. ATP phosphohydrolase (ferric-ion-transporting) (rxn05195_c), EC 3.6.3.30, 7.2.2.e
   H2O [cytosol] + ATP [cytosol] + fe3 [extracellular] -> ADP [cytosol] + Phosphate [cytosol] + H+ [cytosol] + fe3 [cytosol]

48. Proton sodium antiport (rxn05209_c)
   H+ [cytosol] + Na+ [extracellular] <-> H+ [extracellular] + Na+ [cytosol]
   Genes: 1579_._28_._peg_._1877 or 1579_._28_._peg_._1877

49. cobalt transport in/out via permease (no H+) (rxn10474_c)
   Co2+ [cytosol] <-> Co2+ [extracellular]
   Genes: 1579_._28_._peg_._1592

50. L-methionine S-oxide transport via ABC system (rxn05613_c)
   H2O [cytosol] + ATP [cytosol] + L-Methionine S-oxide [extracellular] -> ADP [cytosol] + Phosphate [cytosol] + H+ [cytosol] + L-Methionine S-oxide [cytosol]
   Genes: (1579_._28_._peg_._1355 or 1579_._28_._peg_._884) and 1579_._28_._peg_._886

51. Mercury (Hg+2) ABC transporter (rxn10343_c)
   H2O [cytosol] + ATP [cytosol] + Hg2+ [cytosol] -> ADP [cytosol] + Phosphate [cytosol] + H+ [cytosol] + Hg2+ [extracellular]
   Genes: 1579_._28_._peg_._1909 or 1579_._28_._peg_._527

52. oligopeptide-transporting ATPase (rxn05544_c), EC 3.6.3.23, 3.A.1.5.-
   H2O [cytosol] + ATP [cytosol] + Ala-Leu [extracellular] -> ADP [cytosol] + Phosphate [cytosol] + H+ [cytosol] + Ala-Leu [cytosol]
   Genes: (1579_._28_._peg_._1268 or 1579_._28_._peg_._195) or (1579_._28_._peg_._1266 or 1579_._28_._peg_._193) or (1579_._28_._peg_._1269 or 1579_._28_._peg_._194) or (1579_._28_._peg_._1186 or 1579_._28_._peg_._1264 or 1579_._28_._peg_._1265 or 1579_._28_._peg_._1308 or 1579_._28_._peg_._1309 or 1579_._28_._peg_._1361 or 1579_._28_._peg_._1617 or 1579_._28_._peg_._189 or 1579_._28_._peg_._190 or 1579_._28_._peg_._1902 or 1579_._28_._peg_._1905)

53. oligopeptide-transporting ATPase (rxn05537_c), EC 3.6.3.23
   H2O [cytosol] + ATP [cytosol] + gly-asp-L [extracellular] -> ADP [cytosol] + Phosphate [cytosol] + H+ [cytosol] + gly-asp-L [cytosol]
   Genes: (1579_._28_._peg_._1268 or 1579_._28_._peg_._195) or (1579_._28_._peg_._1266 or 1579_._28_._peg_._193) or (1579_._28_._peg_._1269 or 1579_._28_._peg_._194) or (1579_._28_._peg_._1186 or 1579_._28_._peg_._1264 or 1579_._28_._peg_._1265 or 1579_._28_._peg_._1308 or 1579_._28_._peg_._1309 or 1579_._28_._peg_._1361 or 1579_._28_._peg_._1617 or 1579_._28_._peg_._189 or 1579_._28_._peg_._190 or 1579_._28_._peg_._1902 or 1579_._28_._peg_._1905)

54. cytochrome oxidase bd (menaquinol-8: 2 protons) (rxn10806_c)
   0.5 O2 [cytosol] + 2 H+ [cytosol] + Menaquinol 8 [cytosol] -> H2O [cytosol] + 2 H+ [extracellular] + Menaquinone 8 [cytosol]
   Genes: 1579_._28_._peg_._1573

55. Hypoxanthine ion-coupled transport (rxn05201_c)
   H+ [extracellular] + HYXN [extracellular] <-> H+ [cytosol] + HYXN [cytosol]
   Genes: 1579_._28_._peg_._1897 or 1579_._28_._peg_._1900

56. Dipeptide transport via ABC system (gly-pro-L) (rxn05538_c), EC 3.A.1.5.-
   H2O [cytosol] + ATP [cytosol] + gly-pro-L [extracellular] -> ADP [cytosol] + Phosphate [cytosol] + H+ [cytosol] + gly-pro-L [cytosol]
   Genes: (1579_._28_._peg_._1268 or 1579_._28_._peg_._195) or (1579_._28_._peg_._1266 or 1579_._28_._peg_._193) or (1579_._28_._peg_._1269 or 1579_._28_._peg_._194) or (1579_._28_._peg_._1186 or 1579_._28_._peg_._1264 or 1579_._28_._peg_._1265 or 1579_._28_._peg_._1308 or 1579_._28_._peg_._1309 or 1579_._28_._peg_._1361 or 1579_._28_._peg_._1617 or 1579_._28_._peg_._189 or 1579_._28_._peg_._190 or 1579_._28_._peg_._1902 or 1579_._28_._peg_._1905)

57. maltohexaose transport via ABC system (rxn10174_c)
   H2O [cytosol] + ATP [cytosol] + Maltohexaose [extracellular] -> ADP [cytosol] + Phosphate [cytosol] + H+ [cytosol] + Maltohexaose [cytosol]
   Genes: 1579_._28_._peg_._1815

58. Gly-Leu ABC transporters (rxn12849_c), EC 3.A.1.5.-
   H2O [cytosol] + ATP [cytosol] + Gly-Leu [extracellular] -> ADP [cytosol] + Phosphate [cytosol] + H+ [cytosol] + Gly-Leu [cytosol]
   Genes: (1579_._28_._peg_._1268 or 1579_._28_._peg_._195) or (1579_._28_._peg_._1266 or 1579_._28_._peg_._193) or (1579_._28_._peg_._1269 or 1579_._28_._peg_._194) or (1579_._28_._peg_._1186 or 1579_._28_._peg_._1264 or 1579_._28_._peg_._1265 or 1579_._28_._peg_._1308 or 1579_._28_._peg_._1309 or 1579_._28_._peg_._1361 or 1579_._28_._peg_._1617 or 1579_._28_._peg_._189 or 1579_._28_._peg_._190 or 1579_._28_._peg_._1902 or 1579_._28_._peg_._1905)

59. O2 transport via diffusion (rxn05468_c)
   O2 [extracellular] <-> O2 [cytosol]

60. Dipeptide transport via ABC system (gly-glu) (rxn05534_c)
   H2O [cytosol] + ATP [cytosol] + gly-glu-L [extracellular] -> ADP [cytosol] + Phosphate [cytosol] + H+ [cytosol] + gly-glu-L [cytosol]
   Genes: (1579_._28_._peg_._1268 or 1579_._28_._peg_._195) or (1579_._28_._peg_._1266 or 1579_._28_._peg_._193) or (1579_._28_._peg_._1269 or 1579_._28_._peg_._194) or (1579_._28_._peg_._1186 or 1579_._28_._peg_._1264 or 1579_._28_._peg_._1265 or 1579_._28_._peg_._1308 or 1579_._28_._peg_._1309 or 1579_._28_._peg_._1361 or 1579_._28_._peg_._1617 or 1579_._28_._peg_._189 or 1579_._28_._peg_._190 or 1579_._28_._peg_._1902 or 1579_._28_._peg_._1905)

61. oligopeptide-transporting ATPase (rxn05540_c), EC 3.6.3.23, 3.A.1.5.-
   H2O [cytosol] + ATP [cytosol] + Ala-Gln [extracellular] -> ADP [cytosol] + Phosphate [cytosol] + H+ [cytosol] + Ala-Gln [cytosol]
   Genes: (1579_._28_._peg_._1268 or 1579_._28_._peg_._195) or (1579_._28_._peg_._1266 or 1579_._28_._peg_._193) or (1579_._28_._peg_._1269 or 1579_._28_._peg_._194) or (1579_._28_._peg_._1186 or 1579_._28_._peg_._1264 or 1579_._28_._peg_._1265 or 1579_._28_._peg_._1308 or 1579_._28_._peg_._1309 or 1579_._28_._peg_._1361 or 1579_._28_._peg_._1617 or 1579_._28_._peg_._189 or 1579_._28_._peg_._190 or 1579_._28_._peg_._1902 or 1579_._28_._peg_._1905)

62. Uracil permease (rxn05197_c), EC 2.A.40.-.-
   H+ [extracellular] + Uracil [extracellular] <-> H+ [cytosol] + Uracil [cytosol]
   Genes: 1579_._28_._peg_._549

63. ATP phosphohydrolase (polar-amino-acid-importing) (rxn05155_c), EC 3.6.3.21, 7.4.2.1
   H2O [cytosol] + ATP [cytosol] + L-Glutamine [extracellular] -> ADP [cytosol] + Phosphate [cytosol] + L-Glutamine [cytosol] + H+ [cytosol]
   Genes: 1579_._28_._peg_._565

64. Dipeptide transport via ABC system (met-ala) (rxn05536_c), EC 3.A.1.5.-
   H2O [cytosol] + ATP [cytosol] + met-L-ala-L [extracellular] -> ADP [cytosol] + Phosphate [cytosol] + H+ [cytosol] + met-L-ala-L [cytosol]
   Genes: (1579_._28_._peg_._1268 or 1579_._28_._peg_._195) or (1579_._28_._peg_._1266 or 1579_._28_._peg_._193) or (1579_._28_._peg_._1269 or 1579_._28_._peg_._194) or (1579_._28_._peg_._1186 or 1579_._28_._peg_._1264 or 1579_._28_._peg_._1265 or 1579_._28_._peg_._1308 or 1579_._28_._peg_._1309 or 1579_._28_._peg_._1361 or 1579_._28_._peg_._1617 or 1579_._28_._peg_._189 or 1579_._28_._peg_._190 or 1579_._28_._peg_._1902 or 1579_._28_._peg_._1905)

65. Dipeptide transport via ABC system (gly-asn) (rxn05546_c), EC 3.A.1.5.-
   H2O [cytosol] + ATP [cytosol] + gly-asn-L [extracellular] -> ADP [cytosol] + Phosphate [cytosol] + H+ [cytosol] + gly-asn-L [cytosol]
   Genes: (1579_._28_._peg_._1268 or 1579_._28_._peg_._195) or (1579_._28_._peg_._1266 or 1579_._28_._peg_._193) or (1579_._28_._peg_._1269 or 1579_._28_._peg_._194) or (1579_._28_._peg_._1186 or 1579_._28_._peg_._1264 or 1579_._28_._peg_._1265 or 1579_._28_._peg_._1308 or 1579_._28_._peg_._1309 or 1579_._28_._peg_._1361 or 1579_._28_._peg_._1617 or 1579_._28_._peg_._189 or 1579_._28_._peg_._190 or 1579_._28_._peg_._1902 or 1579_._28_._peg_._1905)

66. Potassium uptake (rxn05206_c), EC 1.A.1.-.-
   K+ [extracellular] <-> K+ [cytosol]
   Genes: 1579_._28_._peg_._421

67. oligopeptide-transporting ATPase (rxn05543_c), EC 3.6.3.23, 3.A.1.5.-
   H2O [cytosol] + ATP [cytosol] + Ala-His [extracellular] -> ADP [cytosol] + Phosphate [cytosol] + H+ [cytosol] + Ala-His [cytosol]
   Genes: (1579_._28_._peg_._1268 or 1579_._28_._peg_._195) or (1579_._28_._peg_._1266 or 1579_._28_._peg_._193) or (1579_._28_._peg_._1269 or 1579_._28_._peg_._194) or (1579_._28_._peg_._1186 or 1579_._28_._peg_._1264 or 1579_._28_._peg_._1265 or 1579_._28_._peg_._1308 or 1579_._28_._peg_._1309 or 1579_._28_._peg_._1361 or 1579_._28_._peg_._1617 or 1579_._28_._peg_._189 or 1579_._28_._peg_._190 or 1579_._28_._peg_._1902 or 1579_._28_._peg_._1905)

68. thiamine transport via ABC system (rxn05177_c), EC 7.6.2.p
   H2O [cytosol] + ATP [cytosol] + Thiamin [extracellular] -> ADP [cytosol] + Phosphate [cytosol] + H+ [cytosol] + Thiamin [cytosol]
   Genes: 1579_._28_._peg_._92 and 1579_._28_._peg_._93

69. CO2 transporter via diffusion (rxn05467_c)
   CO2 [extracellular] <-> CO2 [cytosol]

70. nonpolar-amino-acid-transporting ATPase (rxn05179_c), EC 3.6.3.22
   H2O [cytosol] + ATP [cytosol] + L-Isoleucine [extracellular] -> ADP [cytosol] + Phosphate [cytosol] + H+ [cytosol] + L-Isoleucine [cytosol]

71. Heme transport via ABC system (rxn05148_c)
   H2O [cytosol] + ATP [cytosol] + Heme [extracellular] -> ADP [cytosol] + Phosphate [cytosol] + Heme [cytosol] + H+ [cytosol]

72. M-diaminopimelic acid ABC transport (rxn10145_c), EC 7.4.2.-
   H2O [cytosol] + ATP [cytosol] + meso-2,6-Diaminopimelate [extracellular] -> ADP [cytosol] + Phosphate [cytosol] + H+ [cytosol] + meso-2,6-Diaminopimelate [cytosol]

73. NMN permease (rxn10181_c)
   Nicotinamide ribonucleotide [extracellular] -> Nicotinamide ribonucleotide [cytosol]

74. calcium transport in/out via proton antiporter (rxn05514_c), EC 2.A.19.-.-
   Ca2+ [extracellular] + H+ [cytosol] -> Ca2+ [cytosol] + H+ [extracellular]

75. Menaquinone transport (rxn12664_c)
   Menaquinone 7 [extracellular] -> Menaquinone 7 [cytosol]

76. spermidine transport via ABC system (rxn05175_c), EC 3.6.3.31
   H2O [cytosol] + ATP [cytosol] + Spermidine [extracellular] -> ADP [cytosol] + Phosphate [cytosol] + H+ [cytosol] + Spermidine [cytosol]

77. Octadecanoate transport via proton symport (rxn10161_c)
   H+ [extracellular] + ocdca [extracellular] -> H+ [cytosol] + ocdca [cytosol]

78. sulfate transport in via proton symport (rxn05651_c), EC 2.A.53.-.-
   Sulfate [extracellular] + H+ [extracellular] -> Sulfate [cytosol] + H+ [cytosol]

79. Pantothenate sodium symporter (rxn10180_c)
   PAN [extracellular] + Na+ [extracellular] -> PAN [cytosol] + Na+ [cytosol]

80. nonpolar-amino-acid-transporting ATPase (rxn05168_c), EC 3.6.3.22
   H2O [cytosol] + ATP [cytosol] + L-Valine [extracellular] -> ADP [cytosol] + Phosphate [cytosol] + H+ [cytosol] + L-Valine [cytosol]

81. manganese transport in via proton symport (rxn05618_c), EC 2.A.55.-.-
   Mn2+ [extracellular] + H+ [extracellular] -> Mn2+ [cytosol] + H+ [cytosol]

82. folate transport via proton simport (rxn05255_c)
   H+ [extracellular] + Folate [extracellular] -> H+ [cytosol] + Folate [cytosol]

83. L-tryptophan transport in via proton symport (rxn05663_c), EC 2.A.3.1.-
   L-Tryptophan [extracellular] + H+ [extracellular] -> L-Tryptophan [cytosol] + H+ [cytosol]

84. putrescine transport via ABC system (rxn05163_c), EC 3.6.3.31
   H2O [cytosol] + ATP [cytosol] + Putrescine [extracellular] -> ADP [cytosol] + Phosphate [cytosol] + H+ [cytosol] + Putrescine [cytosol]

85. chlorideion transport out via diffusion (rxn10473_c)
   Cl- [extracellular] -> Cl- [cytosol]

86. S-Adenosyl-L-homocysteine transporter (rxn13778_c)
   S-Ribosylhomocysteine [cytosol] -> S-Ribosylhomocysteine [extracellular]

87. ATP phosphohydrolase (polar-amino-acid-importing) (rxn05154_c), EC 3.6.3.21, 3.A.1.3.-
   H2O [cytosol] + ATP [cytosol] + L-Arginine [extracellular] -> ADP [cytosol] + Phosphate [cytosol] + L-Arginine [cytosol] + H+ [cytosol]

88. NADH dehydrogenase (demethylmenaquinone-8 & 2.8 protons) (rxn10124_c), EC 1.6.5.3
   NAD [cytosol] + 2.8 H+ [extracellular] + 2-Demethylmenaquinol 8 [cytosol] -> NADH [cytosol] + 3.8 H+ [cytosol] + 2-Demethylmenaquinone 8 [cytosol]

89. ATP phosphohydrolase (polar-amino-acid-importing) (rxn05151_c), EC 3.6.3.21
   H2O [cytosol] + ATP [cytosol] + L-Lysine [extracellular] -> ADP [cytosol] + Phosphate [cytosol] + L-Lysine [cytosol] + H+ [cytosol]

90. Copper transport via ABC system (rxn10481_c)
   H2O [cytosol] + ATP [cytosol] + Cu2+ [extracellular] -> ADP [cytosol] + Phosphate [cytosol] + Cu2+ [cytosol] + H+ [cytosol]
   Genes: 1579_._28_._peg_._1909 or 1579_._28_._peg_._527

91. Copper-transporting ATPase (rxn05528_c), EC 3.6.3.-, 3.6.3.4, 3.A.3.-.-
   H2O [cytosol] + ATP [cytosol] + Cu2+ [cytosol] -> ADP [cytosol] + Phosphate [cytosol] + Cu2+ [extracellular] + H+ [cytosol]
   Genes: 1579_._28_._peg_._1909 or 1579_._28_._peg_._527

92. Mg2+-importing ATPase (rxn10571_c), EC 3.6.3.2, 7.2.2.m
   H2O [cytosol] + ATP [cytosol] + Mg [extracellular] -> ADP [cytosol] + Phosphate [cytosol] + H+ [cytosol] + Mg [cytosol]

93. magnesium transport in/out via permease (no H+) (rxn05616_c), EC 1.A.35.-.-
   Mg [cytosol] <-> Mg [extracellular]
   Genes: 1579_._28_._peg_._1592

94. monosaccharide-transporting ATPase (rxn05160_c), EC 3.6.3.17
   H2O [cytosol] + ATP [cytosol] + D-Ribose [extracellular] -> ADP [cytosol] + Phosphate [cytosol] + H+ [cytosol] + D-Ribose [cytosol]
   Genes: 1579_._28_._peg_._1440 and 1579_._28_._peg_._1441 and 1579_._28_._peg_._1442

95. D-ribose transport out via ABC system (rxn05644_c), EC 3.A.1.2.-
   H2O [cytosol] + ATP [cytosol] + D-Ribose [cytosol] -> ADP [cytosol] + Phosphate [cytosol] + H+ [cytosol] + D-Ribose [extracellular]
   Genes: 1579_._28_._peg_._1440 and 1579_._28_._peg_._1441 and 1579_._28_._peg_._1442

Genes: 1579_._28_._peg_._1573, 1579_._28_._peg_._1355, 1579_._28_._peg_._884, 1579_._28_._peg_._886, 1579_._28_._peg_._1909, 1579_._28_._peg_._527, 1579_._28_._peg_._1852, 1579_._28_._peg_._450, 1579_._28_._peg_._1268, 1579_._28_._peg_._195, 1579_._28_._peg_._1266, 1579_._28_._peg_._193, 1579_._28_._peg_._1269, 1579_._28_._peg_._194, 1579_._28_._peg_._1186, 1579_._28_._peg_._1264, 1579_._28_._peg_._1265, 1579_._28_._peg_._1308, 1579_._28_._peg_._1309, 1579_._28_._peg_._1361, 1579_._28_._peg_._1617, 1579_._28_._peg_._189, 1579_._28_._peg_._190, 1579_._28_._peg_._1902, 1579_._28_._peg_._1905, 1579_._28_._peg_._1437, 1579_._28_._peg_._1530, 1579_._28_._peg_._1661, 1579_._28_._peg_._705, 1579_._28_._peg_._628, 1579_._28_._peg_._1728, 1579_._28_._peg_._1597, 1579_._28_._peg_._1595, 1579_._28_._peg_._461, 1579_._28_._peg_._360, 1579_._28_._peg_._361, 1579_._28_._peg_._357, 1579_._28_._peg_._358, 1579_._28_._peg_._359, 1579_._28_._peg_._1723, 1579_._28_._peg_._396, 1579_._28_._peg_._58, 1579_._28_._peg_._231, 1579_._28_._peg_._941, 1579_._28_._peg_._1815, 1579_._28_._peg_._446, 1579_._28_._peg_._444, 1579_._28_._peg_._445, 1579_._28_._peg_._1440, 1579_._28_._peg_._1441, 1579_._28_._peg_._1442, 1579_._28_._peg_._1877, 1579_._28_._peg_._1592, 1579_._28_._peg_._986, 1579_._28_._peg_._1897, 1579_._28_._peg_._1900, 1579_._28_._peg_._549, 1579_._28_._peg_._565, 1579_._28_._peg_._421, 1579_._28_._peg_._92, 1579_._28_._peg_._93, 1579_._28_._peg_._1329, 1579_._28_._peg_._219, 1579_._28_._peg_._479, 1579_._28_._peg_._604, 1579_._28_._peg_._860, 1579_._28_._peg_._865, 1579_._28_._peg_._964, 1579_._28_._peg_._857